272831.7 (emmamglass/PATHGENN): Selenocompound metabolism
Organism: Neisseria meningitidis FAM18
5 reactions and 18 genes.
The model file names no subsystems; reactions are grouped by the subsystem or pathway that their identifiers have in BiGG, VMH, KEGG or MetaCyc, so a group may be only a fragment of its pathway.
Gene identifiers with a prefix, such as nmc:NMC1094, appear to be sequence matches in KEGG and can belong to other species.

reaction | equation | compartment | EC | gene rule | PMID
rxn23129_c: ATP:selenate adenylyltransferase | Selenate + ATP <=> Adenylylselenate + PPi | cytosol | 2.7.7.4 | nmc:NMC1094 or sno:Snov_3279 or pmob:HG718_01310 or nmc:NMC1093 or met:M446_5479 or rpa:RPA0753 or brk:CWS35_01960 or taz:TREAZ_1731 or lug:FPZ22_04235 | -
rxn32752_c: Hydrogen selenide:NADP+ oxidoreductase | Selenite + 3 NADPH + 4 H+ <=> Selenide + 3 H2O + 3 NADP | cytosol | 1.8.1.-, 1.8.1.9 | hdl:HALDL1_09755 or git:C6V83_10585 or myv:G155_13275 or ipo:Ilyop_2474 or nme:NMB1324 or sali:L593_11230 | -
rxn16213_c: methaneselenol:NADP+ oxidoreductase | Methylselenic acid + 2 NADPH + 3 H+ <=> Methaneselenol + 2 H2O + 2 NADP | cytosol | 1.8.1.9 | hdl:HALDL1_09755 or git:C6V83_10585 or myv:G155_13275 or ipo:Ilyop_2474 or nme:NMB1324 or sali:L593_11230 | -
rxn31264_c: O-phosphorylhomoserine phosphate-lyase (adding selenocysteine) | O-Phosphorylhomoserine + Selenocysteine <=> Selenocystathionine + Phosphate | cytosol | 2.5.1.48 | nme:NMB0802 | -
rxn16206_c: 5-methyltetrahydropteroyltri-L-glutamate:L-selenohomocysteine Se-methyltransferase | Selenohomocysteine + 5-Methyltetrahydropteroyltri-L-glutamate <=> Tetrahydropteroyltri-L-glutamate + Selenomethionine | cytosol | 2.1.1.13, 2.1.1.14 | nmd:NMBG2136_0917 or daa:AKL17_2636 | -

Genes: nmc:NMC1094, sno:Snov_3279, pmob:HG718_01310, nmc:NMC1093, met:M446_5479, rpa:RPA0753, brk:CWS35_01960, taz:TREAZ_1731, lug:FPZ22_04235, hdl:HALDL1_09755, git:C6V83_10585, myv:G155_13275, ipo:Ilyop_2474, nme:NMB1324, sali:L593_11230, nme:NMB0802, nmd:NMBG2136_0917, daa:AKL17_2636